352_or_mb1_mdr_rdr_dp_mb2_lib_bz_fix (JorgeAEP/JorgeEspejel_MasterThesis): Murein Biosynthesis
Organism: an organism or community that the file does not name
13 reactions and 11 genes.
The model file names no subsystems; reactions are grouped by the subsystem or pathway that their identifiers have in BiGG, VMH, KEGG or MetaCyc, so a group may be only a fragment of its pathway.

- N-Acetyl-D-mannosamine + H2O + Phosphoenolpyruvate ⇌ N-Acetylneuraminate + Phosphate in the cytosol. N-Acetylneuraminate pyruvate-lyase (EC 2.5.1.56), encoded by HDIOOA_03764.
- H2O + Two linked disacharide pentapeptide and tripeptide murein units (uncrosslinked, middle of chain) → D-Alanine + Two linked disacharide tetrapeptide and tripeptide murein units (uncrosslinked, middle of chain) in the periplasm. Murein D,D-carboxypeptidase (murein5p3p) (periplasm) (EC 3.4.16.4), encoded by HDIOOA_02815 or HDIOOA_03337.
- H2O + Two linked disacharide tetrapeptide and tripeptide murein units (uncrosslinked, middle of chain) → D-Alanine + Two linked disacharide tripeptide murein units (uncrosslinked, middle of chain) in the periplasm. Murein L,D-carboxypeptidase (murein4p3p) (periplasm) (EC 3.4.17.13), no gene assigned.
- 2 Undecaprenyl-diphospho-N-acetylmuramoyl-(N-acetylglucosamine)-L-ala-D-glu-meso-2,6-diaminopimeloyl-D-ala-D-ala [cytosol] → 2 H+ [cytosol] + Two linked disacharide pentapeptide murein units (uncrosslinked, middle of chain) [periplasm] + 2 Undecaprenyl diphosphate [cytosol]. Murein polymerizing transglycosylase, encoded by HDIOOA_00833 or HDIOOA_01510 or HDIOOA_01659 or HDIOOA_02016 or (HDIOOA_00833 and HDIOOA_01510) or (HDIOOA_01510 and HDIOOA_01659) or (HDIOOA_01510 and HDIOOA_02016) or (HDIOOA_01510 and HDIOOA_03915) or (HDIOOA_00833 and HDIOOA_01510 and HDIOOA_03915) or (HDIOOA_01510 and HDIOOA_01659 and HDIOOA_03915) or (HDIOOA_01510 and HDIOOA_02016 and HDIOOA_03915) or (HDIOOA_01510 and HDIOOA_03915 and HDIOOA_03927).
- Two linked disacharide pentapeptide murein units (uncrosslinked, middle of chain) → D-Alanine + Two disacharide linked murein units, pentapeptide crosslinked tetrapeptide (A2pm->D-ala) (middle of chain) in the periplasm. Murein crosslinking transpeptidase 1A:(A2pm->D-ala) (periplasm), encoded by HDIOOA_00833 or HDIOOA_02016 or HDIOOA_02853 or HDIOOA_03910 or (HDIOOA_00833 and HDIOOA_02853 and HDIOOA_03910) or (HDIOOA_02016 and HDIOOA_02853 and HDIOOA_03910).
- H2O + Two disacharide linked murein units, pentapeptide crosslinked tetrapeptide (A2pm->D-ala) (middle of chain) → D-Alanine + Two disacharide linked murein units, tetrapeptide corsslinked tetrapeptide (A2pm->D-ala) (middle of chain) in the periplasm. Murein D,D-carboxypeptidase (murein5px4p) (periplasm) (EC 3.4.16.4), encoded by HDIOOA_02815 or HDIOOA_03337.
- Two linked disacharide pentapeptide murein units (uncrosslinked, middle of chain) → D-Alanyl-D-alanine + Two disacharide linked murein units, pentapeptide corsslinked tripeptide (A2pm->A2pm) (middle of chain) in the periplasm. Murein crosslinking transpeptidase 1B:(A2pm->A2pm) (periplasm), encoded by HDIOOA_00833 or HDIOOA_02016.
- H2O + Two linked disacharide pentapeptide murein units (uncrosslinked, middle of chain) → D-Alanine + Two linked disacharide pentapeptide and tetrapeptide murein units (uncrosslinked, middle of chain) in the periplasm. Murein D,D-carboxypeptidase (murein5p5p) (periplasm) (EC 3.4.16.4), encoded by HDIOOA_02815 or HDIOOA_03337.
- H2O + Two linked disacharide pentapeptide and tetrapeptide murein units (uncrosslinked, middle of chain) → D-Alanine + Two linked disacharide tetrapeptide murein units (uncrosslinked, middle of chain) in the periplasm. Murein D,D-carboxypeptidase (murein5p4p) (periplasm) (EC 3.4.16.4), encoded by HDIOOA_02815 or HDIOOA_03337.
- H2O + Two linked disacharide tetrapeptide murein units (uncrosslinked, middle of chain) → D-Alanine + Two linked disacharide tetrapeptide and tripeptide murein units (uncrosslinked, middle of chain) in the periplasm. Murein L,D-carboxypeptidase (murein4p4p) (periplasm) (EC 3.4.17.13), no gene assigned.
- Two linked disacharide pentapeptide murein units (uncrosslinked, middle of chain) [periplasm] + Undecaprenyl-diphospho-N-acetylmuramoyl-(N-acetylglucosamine)-L-ala-D-glu-meso-2,6-diaminopimeloyl-D-ala-D-ala [cytosol] → H+ [cytosol] + Three linked disacharide pentapeptide murein units (uncrosslinked, middle of chain) [periplasm] + Undecaprenyl diphosphate [cytosol]. Murein polymerizing transglycosylase 2 (three linked units), encoded by HDIOOA_00833 or HDIOOA_01510 or HDIOOA_01659 or HDIOOA_02016 or (HDIOOA_00833 and HDIOOA_01510) or (HDIOOA_01510 and HDIOOA_01659) or (HDIOOA_01510 and HDIOOA_02016) or (HDIOOA_01510 and HDIOOA_03915) or (HDIOOA_00833 and HDIOOA_01510 and HDIOOA_03915) or (HDIOOA_01510 and HDIOOA_01659 and HDIOOA_03915) or (HDIOOA_01510 and HDIOOA_02016 and HDIOOA_03915) or (HDIOOA_01510 and HDIOOA_03915 and HDIOOA_03927).
- Three linked disacharide pentapeptide murein units (uncrosslinked, middle of chain) → 2 D-Alanine + Three disacharide linked murein units (pentapeptide crosslinked tetrapeptide (A2pm->D-ala) tetrapeptide corsslinked tetrapeptide (A2pm->D-ala)) (middle of chain) in the periplasm. Murein crosslinking transpeptidase 1A:(A2pm->D-ala) (periplasm), encoded by HDIOOA_00833 or HDIOOA_02016 or HDIOOA_02853 or HDIOOA_03910 or (HDIOOA_00833 and HDIOOA_02853 and HDIOOA_03910) or (HDIOOA_02016 and HDIOOA_02853 and HDIOOA_03910).
- H2O + Three disacharide linked murein units (pentapeptide crosslinked tetrapeptide (A2pm->D-ala) tetrapeptide corsslinked tetrapeptide (A2pm->D-ala)) (middle of chain) → D-Alanine + Three disacharide linked murein units (tetrapeptide crosslinked tetrapeptide (A2pm->D-ala) & tetrapeptide corsslinked tetrapeptide (A2pm->D-ala)) (middle of chain) in the periplasm. Murein D,D-carboxypeptidase (murein5px4px4p) (periplasm) (EC 3.4.16.4), encoded by HDIOOA_02815 or HDIOOA_03337.